Geraniol degradation in Liquorilactobacillus satsumensis DSM 16230 = JCM 12392
Subsystem of Lactobacillus satsumensis DSM 16230 = JCM 12392 (Tjmoutinho/Lactobacillus), a genome-scale metabolic model of Liquorilactobacillus satsumensis DSM 16230 = JCM 12392. It holds 3 reactions and 3 genes.
The model file names no subsystems; reactions are grouped by the subsystem or pathway that their identifiers have in BiGG, VMH, KEGG or MetaCyc, so a group may be only a fragment of its pathway.

- H2O + NAD + Geranial <=> NADH + 2 H+ + Geranic acid in the cytosol. rxn07875 (EC 1.2.1.-, 1.2.1.86), encoded by 1423801_._3_._peg_._3349 or 1423801_._3_._peg_._3350 or 1423801_._3_._peg_._495.
- H2O + NAD + (R)-(+)-Citronellal <=> NADH + 2 H+ + Citronellate in the cytosol. rxn07876 (EC 1.2.1.-), encoded by 1423801_._3_._peg_._3349 or 1423801_._3_._peg_._3350 or 1423801_._3_._peg_._495.
- H2O + NAD + (S)-(-)-Citronellal <=> NADH + 2 H+ + Citronellate in the cytosol. rxn07885 (EC 1.2.1.-), encoded by 1423801_._3_._peg_._3349 or 1423801_._3_._peg_._3350 or 1423801_._3_._peg_._495.